Vitamin B2 metabolism in Enterococcus durans ERR2230121
Subsystem of AGORA2 Enterococcus durans ERR2230121, a genome-scale metabolic model of Enterococcus durans ERR2230121, version 2.01. It holds 4 reactions and 6 genes.

- 4 Fe2+ + 4 proton + O2 → 4 Fe3+ + 2 Water in the cytosol. Ferroxidase (EC 1.16.3.1), encoded by ERR2230121.contigs.RAST.CDS.723 or ERR2230121.contigs.RAST.CDS.646.
- ATP + GTP → AMP + Guanosine 3-diphosphate 5-triphosphate + proton in the cytosol. GTP diphosphokinase (EC 2.7.6.5), encoded by ERR2230121.contigs.RAST.CDS.1160 or (ERR2230121.contigs.RAST.CDS.2084 or ERR2230121.contigs.RAST.CDS.2000).
- ATP + Riboflavin → ADP + FMN + proton in the cytosol. Riboflavin Kinase (EC 2.7.1.26), encoded by ERR2230121.contigs.RAST.CDS.2728 and ERR2230121.contigs.RAST.CDS.2728.
- ATP + FMN + proton → Flavin adenine dinucleotide oxidized + Diphosphate in the cytosol. FMN Adenylyltransferase (EC 2.7.7.2), encoded by ERR2230121.contigs.RAST.CDS.2728 and ERR2230121.contigs.RAST.CDS.2728.

Genes: ERR2230121.contigs.RAST.CDS.723, ERR2230121.contigs.RAST.CDS.646, ERR2230121.contigs.RAST.CDS.2728, ERR2230121.contigs.RAST.CDS.1160, ERR2230121.contigs.RAST.CDS.2084, ERR2230121.contigs.RAST.CDS.2000